Negativibacillus_faecipullorum_corn_gapFilled_adapted (ParkinsonLab/Chicken_microbiome): pyruvate decarboxylation to acetyl CoA
Organism: an organism or community that the file does not name
7 reactions and 2 genes.

1. pyruvate:NAD+ 2-oxidoreductase (CoA-acetylating) (rxn00154_c0), EC 1.8.1.4, 1.6.4.3
   NAD + CoA + Pyruvate => NADH + CO2 + Acetyl-CoA  (cytosol)
   Genes: k141_1287_2270_867
   KEGG R00209; MetaNetX MNXR102425

2. glycine synthase (rxn00908_c0), EC 1.8.1.4, 1.6.4.3
   NAD + Glycine + Tetrahydrofolate => NH3 + NADH + CO2 + 5-10-Methylenetetrahydrofolate  (cytosol)
   Genes: k141_1446_1033_2316 or k141_1287_2270_867
   KEGG R01221; MetaNetX MNXR100330

3. Dihydrolipoamide:NAD+ oxidoreductase (rxn01241_c0), EC 1.8.1.4, 1.6.4.3
   NAD + Dihydrolipoamide <=> H+ + NADH + Lipoamide  (cytosol)
   Genes: k141_1287_2270_867
   KEGG R01698; MetaNetX MNXR100066

4. 2-oxoadipate dehydrogenase complex (rxn01418_c0), EC 1.8.1.4, 1.6.4.3
   H+ + NAD + CoA + 2-Oxoadipate => NADH + CO2 + Glutaryl-CoA  (cytosol)
   Genes: k141_1287_2270_867
   KEGG R01933; MetaNetX MNXR94818

5. dihydrolipoylprotein:NAD+ oxidoreductase (rxn06493_c0), EC 1.8.1.4, 1.6.4.3
   NAD + Dihydrolipolprotein <=> H+ + NADH + Lipoylprotein  (cytosol)
   Genes: k141_1287_2270_867
   KEGG R03815; MetaNetX MNXR100069

6. 2-Oxoglutarate dehydrogenase complex (rxn08094_c0), EC 1.8.1.4, 1.6.4.3
   NAD + CoA + 2-Oxoglutarate => NADH + CO2 + Succinyl-CoA  (cytosol)
   Genes: k141_1287_2270_867
   KEGG R08549; MetaNetX MNXR95655

7. enzyme N6-(dihydrolipoyl)lysine:NAD+ oxidoreductase (rxn15694_c0), EC 1.8.1.4, 1.6.4.3
   NAD + Dihydrolipoamide-E <=> H+ + NADH + Enzyme N6-(lipoyl)lysine  (cytosol)
   Genes: k141_1287_2270_867